One subsystem of AGORA2 Bacillus cereus biovar anthracis str CI, a genome-scale metabolic model of Bacillus cereus biovar anthracis str CI, version 2.01: 11 reactions and 12 genes.

1. adenylsuccinate lyase, EC 4.3.2.2
   N6-(1,2-Dicarboxyethyl)-AMP ⇌ AMP + Fumarate  (cytosol)
   Genes: (WP_000625680.1 or BACI_RS01735) or (WP_000625680.1 or BACI_RS01735)

2. adenylosuccinate lyase, EC 4.3.2.2
   (S)-2-[5-Amino-1-(5-phospho-D-ribosyl)imidazole-4-carboxamido]succinate ⇌ 5-Amino-1-(5-Phospho-D-ribosyl)imidazole-4-carboxamide + Fumarate  (cytosol)
   Genes: (WP_000625680.1 or BACI_RS01735) or (BACI_RS01735 or WP_000625680.1)

3. Phosphoribosylaminoimidazolecarboxamide Formyltransferase, EC 2.1.2.3
   10-Formyltetrahydrofolate + 5-Amino-1-(5-Phospho-D-ribosyl)imidazole-4-carboxamide ⇌ 5-Formamido-1-(5-phospho-D-ribosyl)imidazole-4-carboxamide + 5,6,7,8-Tetrahydrofolate  (cytosol)
   Genes: 637380.6.611_12.peg

4. IMP Cyclohydrolase, EC 2.1.2.3, 3.5.4.10
   Water + IMP ⇌ 5-Formamido-1-(5-phospho-D-ribosyl)imidazole-4-carboxamide  (cytosol)
   Genes: 637380.6.611_12.peg

5. Glutamine Phosphoribosyldiphosphate Amidotransferase, EC 2.4.2.14
   L-glutamine + Water + 5-Phospho-alpha-D-ribose 1-diphosphate → L-glutamate + Diphosphate + 5-Phospho-beta-D-ribosylamine  (cytosol)
   Genes: 637380.6.608.peg

6. phosphoribosylglycinamide synthetase, EC 6.3.4.13
   ATP + Glycine + 5-Phospho-beta-D-ribosylamine → ADP + N1-(5-Phospho-D-ribosyl)glycinamide + proton + hydrogenphosphate  (cytosol)
   Genes: 637380.6.612.peg

7. phosphoribosylglycinamide formyltransferase, irreversible, EC 2.1.2.2
   10-Formyltetrahydrofolate + N1-(5-Phospho-D-ribosyl)glycinamide → N2-Formyl-N1-(5-phospho-D-ribosyl)glycinamide + proton + 5,6,7,8-Tetrahydrofolate  (cytosol)
   Genes: 637380.6.610_3.peg

8. Phosphoribosylformylglycinamidine Synthase, EC 6.3.5.3
   ATP + N2-Formyl-N1-(5-phospho-D-ribosyl)glycinamide + L-glutamine + Water → ADP + 2-(Formamido)-N1-(5-phospho-D-ribosyl)acetamidine + L-glutamate + proton + hydrogenphosphate  (cytosol)
   Genes: 637380.6.605_7.peg or 637380.6.606_6.peg or 637380.6.607_5.peg

9. phosphoribosylaminoimidazole synthase, EC 6.3.3.1
   ATP + 2-(Formamido)-N1-(5-phospho-D-ribosyl)acetamidine → ADP + 5-amino-1-(5-phospho-D-ribosyl)imidazole + 2 proton + hydrogenphosphate  (cytosol)
   Genes: 637380.6.609_8.peg

10. Phosphoribosylaminoimidazole carboxylase, EC 4.1.1.21
   5-amino-1-(5-phospho-D-ribosyl)imidazole + ATP + Bicarbonate → 5-amino-1-(5-phospho-D-ribosyl)imidazole-4-carboxylate + ADP + proton + hydrogenphosphate  (cytosol)
   Genes: 637380.6.602_15.peg

11. phosphoribosylaminoimidazolesuccinocarboxamide synthase, EC 6.3.2.6
   5-amino-1-(5-phospho-D-ribosyl)imidazole-4-carboxylate + L-aspartate + ATP → (S)-2-[5-Amino-1-(5-phospho-D-ribosyl)imidazole-4-carboxamido]succinate + ADP + proton + hydrogenphosphate  (cytosol)
   Genes: 637380.6.604_10.peg

Subsystem: Purine synthesis